Gut microbiome atlas model msp_1034: Galactose metabolism
Organism: Anaeroglobus geminatus (metagenomic species pangenome msp_1034)
9 reactions.
The model file names no subsystems; reactions are grouped by the subsystem or pathway that their identifiers have in BiGG, VMH, KEGG or MetaCyc, so a group may be only a fragment of its pathway.

- UDP-glucose ⇌ UDP-galactose in the cytosol. UDPglucose 4-epimerase (EC 5.1.3.2), no gene assigned.
- UDP-galactose ⇌ UDP-D-galacto-1,4-furanose in the cytosol. UDP-D-galactopyranose furanomutase (EC 5.4.99.9), no gene assigned.
- H2O + Sucrose → D-Glucose + D-Fructose in the cytosol. alpha-D-Glucoside glucohydrolase (EC 3.2.1.20, 3.2.1.26, 3.2.1.48), no gene assigned.
- H2O + Melitose → D-Fructose + Melibiose in the cytosol. Raffinose fructohydrolase (EC 3.2.1.26), no gene assigned.
- ATP + D-Tagatose 6-phosphate → ADP + D-Tagatose 1,6-biphosphate in the cytosol. ATP:D-tagatose-6-phosphate 1-phosphotransferase (EC 2.7.1.11, 2.7.1.144, 2.7.1.145, 2.7.1.56), no gene assigned.
- ITP + D-Tagatose 6-phosphate ⇌ IDP + D-Tagatose 1,6-biphosphate in the cytosol. ITP:D-Tagatose 6-phosphate 1-phosphotransferase (EC 2.7.1.11), no gene assigned.
- CTP + D-Tagatose 6-phosphate → CDP + D-Tagatose 1,6-biphosphate in the cytosol. CTP:D-Tagatose 6-phosphate 1-phosphotransferase (EC 2.7.1.11), no gene assigned.
- UTP + D-Tagatose 6-phosphate → UDP + D-Tagatose 1,6-biphosphate in the cytosol. UTP:D-Tagatose 6-phosphate 1-phosphotransferase (EC 2.7.1.11), no gene assigned.
- H2O + Stachyose → D-Fructose + Manninotriose in the cytosol. Stachyose fructohydrolase (EC 3.2.1.26), no gene assigned.